One subsystem of Arnold2014_WT_Cntl_Loopless_tpt1 (HAHerrmann/FluxSamplingCol0Fum2), a genome-scale metabolic model of Arabidopsis thaliana: 3 reactions and 10 genes.

- UDP-Glucose + H2O, water → Uridine diphosphate + Cellulose, 1 repeat units in the cytosol. cellulose synthase (EC 2.4.1.12), encoded by CESA1 or CESA2 or CEV1 or CESA4 or CESA5 or CESA6 or IRX3 or IRX1 or CESA9 or CESA10. Closed in the default model.
- UDP-Glucose + Cellulose, 1 repeat units → Uridine diphosphate + Cellulose, 2 repeat units in the cytosol. cellulose synthase (EC 2.4.1.12), encoded by CESA1 or CESA2 or CEV1 or CESA4 or CESA5 or CESA6 or IRX3 or IRX1 or CESA9 or CESA10. Closed in the default model.
- UDP-Glucose + Cellulose, 2 repeat units → Uridine diphosphate + Cellulose, 3 repeat units in the cytosol. cellulose synthase (EC 2.4.1.12), encoded by CESA1 or CESA2 or CEV1 or CESA4 or CESA5 or CESA6 or IRX3 or IRX1 or CESA9 or CESA10. Closed in the default model.

Subsystem: cellulose synthesis